One subsystem of KBase model GCF_000196015.1, a genome-scale metabolic model of Cupriavidus metallidurans CH34: 12 reactions and 16 genes.
The model file names no subsystems; reactions are grouped by the subsystem or pathway that their identifiers have in BiGG, VMH, KEGG or MetaCyc, so a group may be only a fragment of its pathway.

1. nicotinamide-D-ribonucleotide:diphosphate phospho-alpha-D-ribosyltransferase, EC 2.4.2.12
   PPi + Nicotinamide ribonucleotide ⇌ PRPP + Nicotinamide  (cytosol)
   Genes: RMET_RS26145

2. Nicotinate-nucleotide:pyrophosphate phosphoribosyltransferase (carboxylating), EC 2.4.2.19
   H+ + PRPP + Quinolinate → CO2 + PPi + Nicotinate ribonucleotide  (cytosol)
   Genes: RMET_RS14405

3. ATP:nicotinamide-nucleotide adenylyltransferase, EC 2.7.7.1, 2.7.7.18
   ATP + Nicotinate ribonucleotide ⇌ PPi + Deamido-NAD  (cytosol)
   Genes: RMET_RS03925

4. Deamido-NAD+:L-glutamine amido-ligase (AMP-forming), EC 6.3.5.1
   H2O + ATP + L-Glutamine + Deamido-NAD → NAD + PPi + AMP + L-Glutamate + 2 H+  (cytosol)
   Genes: RMET_RS03430

5. deamido-NAD+:ammonia ligase (AMP-forming), EC 6.3.1.5, 6.3.5.1
   ATP + NH3 + Deamido-NAD → NAD + PPi + AMP + 2 H+  (cytosol)
   Genes: RMET_RS03430

6. Nicotinate D-ribonucleotide:diphosphate phosphoribosyltransferase, EC 2.4.2.11
   PPi + Nicotinate ribonucleotide ⇌ PRPP + Niacin  (cytosol)
   Genes: RMET_RS12285

7. Nicotinamide amidohydrolase, EC 3.5.1.19, 3.5.1.4
   H2O + Nicotinamide → NH3 + Niacin  (cytosol)
   Genes: RMET_RS09280

8. ATP:nicotinamide-nucleotide adenylyltransferase, EC 2.7.7.1, 2.7.7.18
   ATP + Nicotinamide ribonucleotide ⇌ NAD + PPi  (cytosol)
   Genes: RMET_RS26140

9. NADPH:NAD+ oxidoreductase (B-specific), EC 1.6.1.1, 1.6.1.2, 1.6.1.3
   NAD + NADPH ⇌ NADH + NADP  (cytosol)
   Genes: (RMET_RS14855 and RMET_RS07700 and RMET_RS14860) or (RMET_RS14865 and RMET_RS07705)

10. ATP:NAD+ 2'-phosphotransferase, EC 2.7.1.23
   ATP + NAD ⇌ NADP + ADP + H+  (cytosol)
   Genes: RMET_RS05025

11. L-aspartate:oxygen oxidoreductase, EC 1.4.3.16
   O2 + L-Aspartate → H2O2 + H+ + Iminoaspartate  (cytosol)
   Genes: RMET_RS14400 and RMET_RS22190

12. glycerone phosphate:iminosuccinate alkyltransferase (cyclizing), EC 2.5.1.72
   Glycerone-phosphate + Iminoaspartate → 2 H2O + Phosphate + Quinolinate  (cytosol)
   Genes: RMET_RS14410

Subsystem: Nicotinate and nicotinamide metabolism